Ascorbate and aldarate metabolism in Rhodopseudomonas palustris (strain BisA53)
Subsystem of Path2Models BMID000000140246, a genome-scale metabolic model of Rhodopseudomonas palustris (strain BisA53). It holds 6 reactions and 12 genes.
The model assigns no subsystems; reactions are grouped by the KEGG pathway of their KEGG reaction, so a group may be only a fragment of its pathway. Arrows are two-way because the pipeline did not curate directions.

- H2O + NADP(+) + 2,5-dioxopentanoate ⇌ 2 H(+) + 2-oxoglutarate + NADPH in the intracellular. 2,5-dioxopentanoate:NADP+ 5-oxidoreductase (EC 1.2.1.-, 1.2.1.26, 1.2.1.3), encoded by RPE_2260 or RPE_4234.
- H2O + L-gulono-1,4-lactone ⇌ H(+) + L-gulonate in the intracellular. L-Gulono-1,4-lactone lactonohydrolase (EC 3.1.1.17, 3.1.1.25), encoded by RPE_2028.
- pyruvate + 2-hydroxy-3-oxopropanoate ⇌ 5-dehydro-4-deoxy-D-glucarate(2-) in the intracellular. 5-Dehydro-4-deoxy-D-glucarate tartronate-semialdehyde-lyase (EC 4.1.2.20), encoded by MetaCyc_GHR9_1819_MONOMER.
- pyruvate + 2-hydroxy-3-oxopropanoate ⇌ 2-dehydro-3-deoxy-D-glucarate(2-) in the intracellular. R03277 (EC 4.1.2.20), encoded by MetaCyc_GHR9_1819_MONOMER.
- H2O + UDP-D-glucose(2-) + 2 NAD(+) ⇌ 3 H(+) + 2 NADH(2-) + UDP-alpha-D-glucuronate(3-) in the intracellular. UDP-glucose:NAD+ 6-oxidoreductase (EC 1.1.1.22), encoded by RPE_1120 or RPE_1513 or RPE_3505 or RPE_4206 or MetaCyc_GHR9_1530_MONOMER or MetaCyc_GHR9_1137_MONOMER or MetaCyc_GHR9_3540_MONOMER or MetaCyc_GHR9_4246_MONOMER.
- 3 H(+) + NADH(2-) + D-glucarate ⇌ D-glucurono-6,3-lactone + 2 H2O + NAD(+) in the intracellular. D-Glucuronolactone:NAD+ oxidoreductase (EC 1.2.1.3), encoded by RPE_2260 or RPE_4234.